AGORA2 Staphylococcus aureus M1015: Arginine and proline metabolism
Organism: Staphylococcus aureus M1015
24 reactions and 25 genes.

reaction | equation | compartment | EC | gene rule | PMID
5DOAN: 5-deoxyadenosine nuclosidase | 5-Deoxyadenosine + Water → 5-deoxyribose + Adenine | cytosol | - | - | -
ACOTA: acetylornithine transaminase | N(2)-acetyl-L-ornithine + 2-Oxoglutarate ⇌ 2-acetamido-5-oxopentanoate + L-glutamate | cytosol | 2.6.1.11 | 1158709.3.138_7.peg | -
ORNTAC: ornithine transacetylase | N(2)-acetyl-L-ornithine + L-glutamate ⇌ N-acetyl-L-glutamate(2-) + Ornithine | cytosol | 2.3.1.35 | 1158709.3.2045_17.peg | -
ACGK: acetylglutamate kinase | N-acetyl-L-glutamate(2-) + ATP → N-acetyl-L-gamma-glutamyl phosphate(3-) + ADP | cytosol | 2.7.2.8 | 1158709.3.137_19_1.peg | -
ORNTA: ornithine transaminase | 2-Oxoglutarate + Ornithine → L-Glutamate 5-semialdehyde + L-glutamate | cytosol | 2.6.1.13 | U55_RS04885 | -
ADMDC: Adenosylmethionine Decarboxylase | S-Adenosyl-L-methionine + proton → S-Adenosylmethioninamine + Carbon dioxide | cytosol | 4.1.1.50 | - | -
ALPHNH: allophanate hydrolase | Allophanate + Water + 3 proton → 2 Carbon dioxide + 2 Ammonium | cytosol | 3.5.1.54 | (U55_RS12665 or U55_RS08075) and (U55_RS08070 or U55_RS12670) | -
AMID: amidase | 4-Guanidinobutanamide + Water → 4-Guanidinobutanoate + Ammonium | cytosol | 3.5.1.4 | U55_RS14500 | -
AMID2: amidase | Water + 2-Phenylacetamide → Ammonium + phenylacetate | cytosol | 3.5.1.4 | U55_RS14500 | -
AMID4: amidase | Acetamide + Water → Acetate + Ammonium | cytosol | 3.5.1.4 | U55_RS14500 | -
AMID5: amidase | Acrylamide + Water → acrylate + Ammonium | cytosol | 3.5.1.4 | U55_RS14500 | -
ARGDA: Arginine deiminase | L-arginine + Water → L-citrulline + Ammonium | cytosol | 3.5.3.6 | U55_RS17460 | -
ARGDC: arginine decarboxylase | L-arginine + proton → agmatinium(2+) + Carbon dioxide | cytosol | 4.1.1.19 | U55_RS06850 | -
AGMT: agmatinase | agmatinium(2+) + Water → Putrescine + Urea | cytosol | 3.5.3.11 | - | -
UREA: urease | Water + 2 proton + Urea → Carbon dioxide + 2 Ammonium | cytosol | 3.5.1.5 | (U55_RS15765 and U55_RS15770 and U55_RS15760) or (U55_RS15790 and U55_RS15785 and U55_RS15775 and U55_RS15780) | -
CBMKr: Carbamate kinase | ATP + Carbon dioxide + Ammonium ⇌ ADP + Carbamoyl phosphate + 2 proton | cytosol | 2.7.2.2 | U55_RS17445 or U55_RS10185 | -
EHGLAT: L-Erythro-4-Hydroxyglutamate:2-Oxoglutarate Aminotransferase | 2-Oxoglutarate + erythro-4-hydroxy-L-glutamate(1-) → 4-hydroxy-2-oxoglutarate(2-) + L-glutamate | cytosol | 2.6.1.1 | U55_RS14435 | -
MTAN: methylthioadenosine nucleosidase | 5-Methylthioadenosine + Water → 5-Methylthio-D-ribose + Adenine | cytosol | 3.2.2.16 | U55_RS12620 and U55_RS12620 | -
NOS1: Nitric Oxide Synthase (Intermediate Forming) | L-arginine + proton + Nicotinamide adenine dinucleotide phosphate - reduced + O2 → Water + Nicotinamide adenine dinucleotide phosphate + N-(omega)-Hydroxyarginine | cytosol | 1.14.13.39 | U55_RS14330 | -
NWHARGOX: N-(omega)-Hydroxyarginine,NADPH:oxygen oxidoreductase (nitric-oxide-forming) | Nicotinamide adenine dinucleotide phosphate - reduced + 2 N-(omega)-Hydroxyarginine + 2 O2 → 2 L-citrulline + 2 Water + proton + Nicotinamide adenine dinucleotide phosphate + 2 Nitric oxide | cytosol | 1.14.13.165 | U55_RS14330 | -
P5CRyr: L-ProlineNADP+ 5-oxidoreductase | Nicotinamide adenine dinucleotide phosphate + L-proline ⇌ 1-Pyrroline-5-carboxylate + 2 proton + Nicotinamide adenine dinucleotide phosphate - reduced | cytosol | 1.5.1.2 | U55_RS12155 | -
PRO1x: L-ProlineNAD+ 5-Oxidoreductase | Nicotinamide adenine dinucleotide + L-proline → 1-Pyrroline-5-carboxylate + 2 proton + Nicotinamide adenine dinucleotide - reduced | cytosol | 1.5.1.2, 1.5.99.8 | U55_RS12155 | -
PROD2: Proline Dehydrogenase | Flavin adenine dinucleotide oxidized + L-proline → 1-Pyrroline-5-carboxylate + Flavin adenine dinucleotide reduced + proton | cytosol | 1.5.-.-, 1.5.99.8 | U55_RS13420 | -
PROD3: Proline dehydrogenase (trans-4-Hydroxy-L-proline) | trans-4-hydroxy-L-proline + Flavin adenine dinucleotide oxidized ⇌ L-1-Pyrroline-3-hydroxy-5-carboxylate + Flavin adenine dinucleotide reduced + proton | cytosol | 1.5.99.8 | U55_RS13420 | -